Heme synthesis in Streptococcus pneumoniae GA13856
Subsystem of AGORA2 Streptococcus pneumoniae GA13856, a genome-scale metabolic model of Streptococcus pneumoniae GA13856, version 2.01. It holds 7 reactions and 2 genes.

reaction | equation | compartment | EC | gene rule | PMID
Ferrochelatase, Cytosol | Fe2+ + Protoporphyrin → 2 H+ + Protoheme | cytosol | - | SPAR34_RS07635 | -
glutamate-1-semialdehyde aminotransferase | L-Glutamate 1-semialdehyde ⇌ 5-Amino-4-oxopentanoate | cytosol | 5.4.3.8 | - | -
Porphobilinogen Synthase | 2 5-Amino-4-oxopentanoate → 2 H2O + H+ + Porphobilinogen | cytosol | 4.2.1.24 | - | -
Hydroxymethylbilane Synthase | H2O + 4 Porphobilinogen → Hydroxymethylbilane + 4 Ammonium | cytosol | 2.5.1.61, 4.3.1.8 | - | -
Uroporphyrinogen-Iii Synthase | Hydroxymethylbilane → H2O + Uroporphyrinogen III | cytosol | 4.2.1.75 | - | -
Uroporphyrinogen Decarboxylase (Uroporphyrinogen Iii) | 4 H+ + Uroporphyrinogen III → 4 CO2 + Coproporphyrinogen III | cytosol | 4.1.1.37 | - | -
Coproporphyrinogen Oxidase (O2 Required) | Coproporphyrinogen III + 2 H+ + O2 → 2 CO2 + 2 H2O + Protoporphyrinogen IX | cytosol | 1.3.3.3 | SPAR34_RS09300 | -

Genes: SPAR34_RS09300, SPAR34_RS07635